One subsystem of AGORA2 Pseudomonas stutzeri DSM 10701, a genome-scale metabolic model of Pseudomonas stutzeri DSM 10701, version 2.01: 4 reactions and 4 genes.
Reactions are grouped by the subsystem they have in other AGORA2 strains.

reaction | equation | compartment | EC | gene rule | PMID
galactarate dehydratase | D-Galactarate → 5-Dehydro-4-deoxy-D-glucarate + H2O | cytoplasm | 4.2.1.42 | PSJM300_RS10120 | -
5-Dehydro-4-deoxy-D-glucarate hydro-lyase (decarboxylating), irreversible | 5-Dehydro-4-deoxy-D-glucarate + H+ → 2,5-Dioxopentanoate + CO2 + H2O | cytoplasm | - | PSJM300_RS10135 | -
glucarate dehydratase | D-glucarate(2-) → 5-Dehydro-4-deoxy-D-glucarate + H2O | cytoplasm | 4.2.1.40 | PSJM300_RS10125 or PSJM300_RS10140 | -
D-glucarate hydro-lyase | D-glucarate(2-) → 2-Dehydro-3-deoxy-D-glucarate + H2O | cytoplasm | 4.2.1.40 | PSJM300_RS10125 or PSJM300_RS10140 | -

Subsystem: Ascorbate and aldarate metabolism